One subsystem of 29385.324 (emmamglass/PATHGENN), a genome-scale metabolic model of Staphylococcus saprophyticus: 3 reactions and 4 genes.
The model file names no subsystems; reactions are grouped by the subsystem or pathway that their identifiers have in BiGG, VMH, KEGG or MetaCyc, so a group may be only a fragment of its pathway.
Identifiers like mbas:ALGA_0699 are KEGG genes, often of other species, which seem to stand in for this genome's matching genes.

reaction | equation | compartment | EC | gene rule | PMID
R06099 | LacCer + H2O <=> alpha-D-Galactose + Glucocerebroside | cytosol | 3.2.1.23 | mbas:ALGA_0699 or ssp:SSP0105 | -
Sulfatide sulfohydrolase | Sulfatide + H2O <=> Sulfate + H+ + Cerebroside | cytosol | 3.1.6.1, 3.1.6.8 | vir:X953_15095 | -
Acylneuraminyl hydrolase | Cerebroside + 5-acetamido-3,5-dideoxy-D-glycero-beta-D-galacto-non-2-ulopyranosonate <=> GM4 + H2O | cytosol | 3.2.1.18 | smb:smi_0601 | -

Subsystem: Sphingolipid metabolism